Phenylalanine metabolism in Limosilactobacillus ingluviei
Subsystem of Limosilactobacillus_ingluviei_MAG_01__testmultiplegenomes.RAST.fbamodel (TheMEMOLab/SalmonMicrobialGenomeAtlas_SMGA), a genome-scale metabolic model of Limosilactobacillus ingluviei. It holds 3 reactions and 5 genes.
The model file names no subsystems; reactions are grouped by the subsystem or pathway that their identifiers have in BiGG, VMH, KEGG or MetaCyc, so a group may be only a fragment of its pathway.

reaction | equation | compartment | EC | gene rule | PMID
acetaldehyde:NAD+ oxidoreductase (CoA-acetylating) | NAD + CoA + Acetaldehyde <=> NADH + Acetyl-CoA + H+ | cytosol_0 | 1.2.1.10 | (Limosilactobacillus_ingluviei_MAG_01__testmultiplegenomes.RAST.CDS.1193 or Limosilactobacillus_ingluviei_MAG_01__testmultiplegenomes.RAST.CDS.364) or Limosilactobacillus_ingluviei_MAG_01__testmultiplegenomes.RAST.CDS.364 | -
2-phenylacetamide amidohydrolase | H2O + H+ + 2-Phenylacetamide <=> NH3 + PACT | cytosol_0 | 3.5.1.4 | Limosilactobacillus_ingluviei_MAG_01__testmultiplegenomes.RAST.CDS.1066 | -
L-Phenylalanine:2-oxoglutarate aminotransferase | 2-Oxoglutarate + L-Phenylalanine <=> L-Glutamate + Phenylpyruvate | cytosol_0 | 2.6.1.1, 2.6.1.5, 2.6.1.57 | Limosilactobacillus_ingluviei_MAG_01__testmultiplegenomes.RAST.CDS.502 or Limosilactobacillus_ingluviei_MAG_01__testmultiplegenomes.RAST.CDS.499 | -

Genes: Limosilactobacillus_ingluviei_MAG_01__testmultiplegenomes.RAST.CDS.1193, Limosilactobacillus_ingluviei_MAG_01__testmultiplegenomes.RAST.CDS.364, Limosilactobacillus_ingluviei_MAG_01__testmultiplegenomes.RAST.CDS.1066, Limosilactobacillus_ingluviei_MAG_01__testmultiplegenomes.RAST.CDS.502, Limosilactobacillus_ingluviei_MAG_01__testmultiplegenomes.RAST.CDS.499